Cardiolipin Biosynthesis CL(10:0/a-17:0/21:0/22:0) (SMP0179953)

Organism: Homo sapiens
Category: Metabolic

Summary:
Cardiolipin (CL) is an important component of the inner mitochondrial membrane where it constitutes about 20% of the total lipid composition. It is essential for the optimal function of numerous enzymes that are involved in mitochondrial energy metabolism (Wikipedia). Cardiolipin biosynthesis occurs mainly in the mitochondria, but there also exists an alternative synthesis route for CDP-diacylglycerol that takes place in the endoplasmic reticulum. This second route may supplement this pathway. All membrane-localized enzymes are coloured dark green in the image. First, dihydroxyacetone phosphate (or glycerone phosphate) from glycolysis is used by the cytosolic enzyme glycerol-3-phosphate dehydrogenase [NAD(+)] to synthesize sn-glycerol 3-phosphate. Second, the mitochondrial outer membrane enzyme glycerol-3-phosphate acyltransferase esterifies an acyl-group to the sn-1 position of sn-glycerol 3-phosphate to form 1-acyl-sn-glycerol 3-phosphate (lysophosphatidic acid or LPA). Third, the enzyme 1-acyl-sn-glycerol-3-phosphate acyltransferase converts LPA into phosphatidic acid (PA or 1,2-diacyl-sn-glycerol 3-phosphate) by esterifying an acyl-group to the sn-2 position of the glycerol backbone. PA is then transferred to the inner mitochondrial membrane to continue cardiolipin synthesis. Fourth, magnesium-dependent phosphatidate cytidylyltransferase catalyzes the conversion of PA into CDP-diacylglycerol. Fifth, CDP-diacylglycerol--glycerol-3-phosphate 3-phosphatidyltransferase synthesizes phosphatidylglycerophosphate (PGP). Sixth, phosphatidylglycerophosphatase and protein-tyrosine phosphatase dephosphorylates PGP to form phosphatidylglycerol (PG). Last, cardiolipin synthase catalyzes the synthesis of cardiolipin by transferring a phosphatidyl group from a second CDP-diacylglycerol to PG. It requires a divalent metal cation cofactor.

Reactions among these elements:
1. Dihydroxyacetone phosphate + NADH => Glycerol 3-phosphate + NAD; catalysed by Glycerol-3-phosphate dehydrogenase [NAD(+)], cytoplasmic (GPD1)
2. Decanoyl-CoA + Glycerol 3-phosphate => Coenzyme A + LysoPA(10:0/0:0); catalysed by Glycerol-3-phosphate acyltransferase (GPAM), glycerol-3-phosphate acyltransferase
3. LysoPA(10:0/0:0) + Anteisoheptadecanoyl-CoA => Coenzyme A + PA(10:0/a-17:0); catalysed by 1-Acyl-sn-glycerol-3-phosphate acyltransferase epsilon

Proteins:
Glycerol-3-phosphate dehydrogenase [NAD(+)], cytoplasmic (GPD1, P21695); 1-Acyl-sn-glycerol-3-phosphate acyltransferase epsilon (AGPAT5, Q9NUQ2); Phosphatidate cytidylyltransferase 2 (CDS2, O95674); CDP-diacylglycerol--glycerol-3-phosphate 3-phosphatidyltransferase, mitochondrial (PGS1, Q32NB8); Phosphatidylglycerophosphatase and protein-tyrosine phosphatase 1 (PTPMT1, Q8WUK0)

Metabolites:
Anteisoheptadecanoyl-CoA; Cytidine monophosphate; Cytidine triphosphate; Decanoyl-CoA; Dihydroxyacetone phosphate; Glycerol 3-phosphate; LysoPA(10:0/0:0); NAD; NADH; PA(10:0/a-17:0); PG(16:0/16:0)

References:
PMID 16678169, PMID 21173190, PMID 22409430, PMID 16460752, PMID 24549054, PMID 7772607, PMID 14702039, PMID 17974005